Path2Models BMID000000141827: Fluorobenzoate degradation
Organism: Hydrogenobaculum sp. 3684
2 reactions and 1 gene.
The model assigns no subsystems; reactions are grouped by the KEGG pathway of their KEGG reaction, so a group may be only a fragment of its pathway. Arrows are two-way because the pipeline did not curate directions.

- 4-Fluoromuconolactone + H2O <-> (2Z)-4-oxohex-2-enedioate + Hydrofluoric acid + 2 protium(1+) in the intracellular. 4-fluoromuconolactone lactonohydrolase (EC 3.1.1.45), encoded by hyd:Hyd3684_1193. PMID 9847135.
- 5-Fluoromuconolactone + H2O <-> (2Z)-4-oxohex-2-enedioate + Hydrofluoric acid + 2 protium(1+) in the intracellular. 5-fluoromuconolactone lactonohydrolase (EC 3.1.1.45), encoded by hyd:Hyd3684_1193. PMID 9847135.